One subsystem of blankName (saracardoso/Metabolic_Models), a genome-scale metabolic model of Homo sapiens: 19 reactions and 15 genes.

reaction | equation | compartment | EC | gene rule | PMID
MAR04715 | ATP + pantetheine → ADP + H+ + phosphopantetheine | mitochondria | 2.7.1.33, 2.7.1.34 | PANK3 or PANK2 or PANK1 or PANK4 | 13163064, 15105273, 15659606 Closed in the default model.
MAR04734 | ATP + H+ + phosphopantetheine → dephospho-CoA + PPi | mitochondria | 2.7.7.3 | COASY | 11923312, 11994049, 13163064, 15893380
MAR04058 | ATP + dephospho-CoA → ADP + CoA + H+ | mitochondria | 2.7.1.24 | COASY | 11923312, 11994049, 13163064, 15893380
MAR04731 | (R)-4-phosphopantothenoyl-cysteine + ADP + H+ ⇌ ATP + N-pantothenoylcysteine | mitochondria | 2.7.1.33 | PANK3 or PANK2 or PANK1 or PANK4 | 10625688, 13630913, 15105273, 15659606, 16040613
MAR04733 | (R)-4-phosphopantothenoyl-cysteine + H+ → CO2 + phosphopantetheine | mitochondria | 4.1.1.36 | PPCDC | 11923312, 13630913, 15893380, 4459135, 6061681
MAR07731 | CoA + H2O → dephospho-CoA + Pi | lysosome | 3.1.3.2 | ACP2 | - Closed in the default model.
MAR03871 | ATP + dephospho-CoA → ADP + CoA + H+ | cytosol | 2.7.1.24 | COASY | 11923312, 11994049, 13163064, 15893380
MAR04498 | [ACP] + H2O → apo-[ACP] + H+ + phosphopantetheine | cytosol | 3.1.4.14 | - | 220505, 5671058
MAR04500 | apo-[ACP] + CoA → [ACP] + H+ + PAP | cytosol | 2.7.8.- | AASDHPPT | 12815048, 4561013
MAR04727 | ATP + H+ + phosphopantetheine ⇌ dephospho-CoA + PPi | cytosol | 2.7.7.3 | COASY | 11923312, 11994049, 13163064, 15893380
MAR04732 | dephospho-CoA + H2O → AMP + 2 H+ + phosphopantetheine | cytosol | 3.6.1.9 | ENPP3 or ENPP1 | 11579996, 11946484 Closed in the default model.
MAR08792 | H2O + phosphopantetheine → pantetheine + Pi | cytosol | - | - | - Closed in the default model.
MAR04714 | ATP + pantetheine → ADP + H+ + phosphopantetheine | cytosol | 2.7.1.33, 2.7.1.34 | PANK3 or PANK2 or PANK1 or PANK4 | 13163064, 15105273, 15659606 Closed in the default model.
MAR04717 | H2O + pantetheine → cysteamine + pantothenate | cytosol | 3.5.1.92 | VNN1 or VNN2 | 13163064 Closed in the default model.
MAR04718 | ATP + pantothenate → ADP + D-4-phosphopantothenate + H+ | cytosol | 2.7.1.33 | PANK3 or PANK2 or PANK1 or PANK4 | 10625688, 11923312, 13630913, 15105273, 15659606, 15893380, 16040613, 17242360, 2995137, 2999132, 4337331, 7084227
MAR04723 | CTP + cysteine + D-4-phosphopantothenate → (R)-4-phosphopantothenoyl-cysteine + CMP + H+ + PPi | cytosol | 6.3.2.5 | PPCS | 11923312, 12906824, 15893380
MAR04725 | (R)-4-phosphopantothenoyl-cysteine + H+ → CO2 + phosphopantetheine | cytosol | 4.1.1.36 | PPCDC | 11923312, 13630913, 15893380, 4459135, 6061681
MAR04730 | (R)-4-phosphopantothenoyl-cysteine + ADP + H+ ⇌ ATP + N-pantothenoylcysteine | cytosol | 2.7.1.33 | PANK3 or PANK2 or PANK1 or PANK4 | 10625688, 13630913, 15105273, 15659606, 16040613
MAR04716 | H+ + N-pantothenoylcysteine → CO2 + pantetheine | cytosol | 4.1.1.30 | GCDH or SYCE2 | 13163064 Closed in the default model.

Genes: COASY, AASDHPPT, PANK3, PANK2, PANK1, PANK4, GCDH, SYCE2, VNN1, VNN2, PPCS, PPCDC, ENPP3, ENPP1, ACP2

Subsystem: Pantothenate and CoA biosynthesis